Path2Models BMID000000142560: Sulfur metabolism
Organism: Bifidobacterium animalis subsp. lactis B420
1 reaction and 1 gene.
The model assigns no subsystems; reactions are grouped by the KEGG pathway of their KEGG reaction, so a group may be only a fragment of its pathway. Arrows are two-way because the pipeline did not curate directions.

reaction | equation | compartment | EC | gene rule | PMID
Succinyl-CoA:L-homoserine O-succinyltransferase | CoA + O-succinyl-L-homoserinate(1-) <=> L-homoserine zwitterion + succinyl-CoA(5-) | intracellular | 2.3.1.46 | W7Y_1434 | -